1261057.4 (emmamglass/bacterialvaginosis_interactions): Phenylalanine metabolism
Organism: Gardnerella vaginalis JCP7275
5 reactions and 9 genes.
The model file names no subsystems; reactions are grouped by the subsystem or pathway that their identifiers have in BiGG, VMH, KEGG or MetaCyc, so a group may be only a fragment of its pathway.
Gene identifiers with a prefix, such as gvh:HMPREF9231_0240, appear to be sequence matches in KEGG and can belong to other species.

1. Acetaldehyde Dehydrogenase (Acetylating), EC 1.2.1.10
   CoA + Acetaldehyde + NAD ⇌ Acetyl-CoA + NADH + H+  (cytosol)
   Genes: gvh:HMPREF9231_0240

2. 2-phenylacetamide amidohydrolase, EC 3.5.1.4
   2-Phenylacetamide + H2O + H+ ⇌ NH3 + PACT  (cytosol)
   Genes: vei:Veis_0353 or lagg:B0E33_10030

3. Phenylacetate-Coa Ligase, EC 6.2.1.30
   PACT + ATP + CoA → Phenylacetyl-CoA + PPi + AMP + 2 H+  (cytosol)
   Genes: dba:Dbac_1405 or dwd:DSCW_47150 or dalk:DSCA_28400

4. Phenylalanine Transaminase, EC 2.6.1.1, 2.6.1.5, 2.6.1.57
   L-Glutamate + Phenylpyruvate ⇌ 2-Oxoglutarate + L-Phenylalanine  (cytosol)
   Genes: gvg:HMPREF0421_20325 or gvg:HMPREF0421_21299

5. Phenylpyruvate keto-enol-isomerase, EC 5.3.2.1
   Phenylpyruvate ⇌ enol-Phenylpyruvate  (cytosol)
   Genes: tee:Tel_09965

Genes: gvh:HMPREF9231_0240, dba:Dbac_1405, dwd:DSCW_47150, dalk:DSCA_28400, vei:Veis_0353, lagg:B0E33_10030, gvg:HMPREF0421_20325, gvg:HMPREF0421_21299, tee:Tel_09965